1121115.15 (emmamglass/ProbioticsAndWomensHealth), a genome-scale metabolic model of Blautia wexlerae DSM 19850: subsystems with one or two reactions
The model file names no subsystems; reactions are grouped by the subsystem or pathway that their identifiers have in BiGG, VMH, KEGG or MetaCyc, so a group may be only a fragment of its pathway.
Identifiers like amyy:YIM_39185 are KEGG genes, often of other species, which seem to stand in for this genome's matching genes.

1. N-(5-Amino-5-Carboxypentanoyl)-L-Cysteinyl-D-Valine Synthase, EC 6.3.2.26
   L-Cysteine + L-Valine + L-2-Aminoadipate + H2O + 3 ATP → 3 PPi + 3 AMP + ACV + 6 H+  (cytosol)
   Genes: amyy:YIM_39185
Subsystem: Penicillin and cephalosporin biosynthesis

1. Lycopene Beta-Cyclase, EC 5.5.1.19
   Lycopene → gamma-Carotene  (cytosol)
   Genes: ava:Ava_4521
2. Zeaxanthin Glucosyltransferase, EC 2.4.1.276
   Zeaxanthin + 2 UDP-glucose ⇌ Zeaxanthin diglucoside + 2 UDP  (cytosol)
   Genes: tsa:AciPR4_1844
Subsystem: Carotenoid biosynthesis

1. 4-Carboxymuconolactone carboxy-lyase, EC 4.1.1.44
   4-Carboxymuconolactone + H+ → 3-oxoadipate-enol-lactone + CO2  (cytosol)
   Genes: cct:CC1_09370 or rto:RTO_28030 or arf:AR1Y2_2158 or ial:IALB_2812 or cct:CC1_09870 or vbc:C5Q97_18630
2. 4-Carboxymethylbut-3-en-4-olide enol-lactonohydrolase, EC 3.1.1.24
   3-oxoadipate-enol-lactone + H2O ⇌ 3-Oxoadipate + H+  (cytosol)
   Genes: sted:SPTER_26620 or mip:AXH82_06675
Subsystem: Benzoate degradation

1. Phosphoenolpyruvate:glycerone phosphotransferase, EC 2.7.1.121
   Glycerone + Phosphoenolpyruvate → Glycerone-phosphate + Pyruvate  (cytosol)
   Genes: aey:CDG81_05300 or arca:HC352_05765 or ead:OV14_a1235
Subsystem: glycerol degradation V

1. rxn11510, EC 2.7.1.-, 2.7.1.218
   fructoselysine + ATP ⇌ Fructoselysine 6-phosphate + ADP + H+  (cytosol)
   Genes: blab:EYS05_04870
Subsystem: fructoselysine and psicoselysine degradation

1. 1-deoxy-1-imino-D-erythrose 4-phosphate synthase, EC 2.2.1.1
   ribose-5-phosphate + Aminofructose 6-phosphate ⇌ Iminoerythrose 4-phosphate + Sedoheptulose7-phosphate  (cytosol)
   Genes: apv:Apar_0129 or rum:CK1_17270 or cth:Cthe_2444 or rob:CK5_02620 or cth:Cthe_2443
Subsystem: Biosynthesis of ansamycins

1. 3-Ketolactose Hydrolase, EC 3.2.1.23
   3-Ketolactose + H2O ⇌ 3-Keto-beta-D-galactose + beta-D-Glucose  (cytosol)
   Genes: kpnk:BN49_2708 or alus:STSP2_02529 or rob:CK5_36690 or grc:GI584_08315 or lrs:PX52LOC_03356 or bhan:CGC63_11925
Subsystem: lactose degradation II

1. ATP:molybdopterin adenylyltransferase, EC 2.7.7.75
   Molybdopterin + ATP ⇌ 5'-O-{[({[(5aR,8R,9aR)-2-amino-4-oxo-6-sulfanyl-7-sulfido-3,5,5a,8,9a,10-hexahydro-4H-pyrano[3,2-g]pteridin-8-yl]methoxy}phosphinato)oxy]phosphinato}adenosine + PPi  (cytosol)
   Genes: cpy:Cphy_1481 or rpne:NCTC8284_03738 or ibu:IB211_01720c or rum:CK1_26050
2. Adenylyl-Molybdopterin:Molybdate Molybdate Transferase (Amp-Forming), EC 2.10.1.1
   Molybdate + 5'-O-{[({[(5aR,8R,9aR)-2-amino-4-oxo-6-sulfanyl-7-sulfido-3,5,5a,8,9a,10-hexahydro-4H-pyrano[3,2-g]pteridin-8-yl]methoxy}phosphinato)oxy]phosphinato}adenosine + H+ ⇌ Mo-molybdopterin + H2O + AMP  (cytosol)
   Genes: cbut:ATN24_12815 or iva:Isova_2221 or mnr:ACZ75_25005 or aai:AARI_04680 or lxl:KDY119_02433 or dde:Dde_3228 or stha:NCTC11429_03977
Subsystem: molybdenum cofactor biosynthesis

1. acetyl-CoA:demethylphosphinothricin N-acetyltransferase, EC 2.3.1.-, 2.3.1.183
   Demethylphosphinothricin + Acetyl-CoA ⇌ N-Adpt + CoA + H+  (cytosol)
   Genes: sxi:SXIM_43020
2. CTP:choline-phosphate cytidylyltransferase, EC 2.7.7.15
   2-Trimethylaminoethylphosphonate + CTP ⇌ CMP-2-trimethylaminoethylphosphonate + PPi + H+  (cytosol)
   Genes: blab:EYS05_05100
Subsystem: Phosphonate and phosphinate metabolism

1. Atp:3'-Dephospho-Coa 5-Triphosphoribosyltransferase, EC 2.4.2.52, 2.7.8.25
   ATP + Dephospho-CoA ⇌ 2'-(5''-triphosphoribosyl)-3'-dephospho-CoA + Adenine  (cytosol)
   Genes: auh:AWM75_07060
Subsystem: citrate lyase activation

1. R05677
   N-Acetylpuromycin + H2O ⇌ Acetate + Puromycin  (cytosol)
   Genes: ag:CAA63158
Subsystem: Puromycin biosynthesis

1. Plasmenylethanolamine ethanolamine phosphohydrolase, EC 3.1.4.3
   Plasmenylethanolamine + H2O ⇌ 1-Alkenyl-2-acylglycerol + H+ + Phosphoethanolamine  (cytosol)
   Genes: bhan:CGC63_01080
2. R07385, EC 3.1.4.4
   H2O + Plasmenylethanolamine ⇌ 2-Acyl-1-(1-alkenyl)-sn-glycero-3-phosphate + H+ + Aminoethanol  (cytosol)
   Genes: fsi:Flexsi_0525
Subsystem: Ether lipid metabolism

1. primary_alcohol:NAD+ oxidoreductase, EC 1.1.1.1, 1.1.1.71
   1-Alcohol + NAD ⇌ NADH + H+ + RCHO  (cytosol)
   Genes: rto:RTO_14110 or blab:EYS05_02125 or rob:CK5_15330 or bfr:BF1290
2. Aldehyde:NAD+ oxidoreductase, EC 1.2.1.3, 1.2.1.5
   RCHO + H2O + NAD ⇌ Fatty acid + NADH + 2 H+  (cytosol)
   Genes: blab:EYS05_02130
Subsystem: Fatty Acid Degradation

1. Aldehyde:NAD+ oxidoreductase, EC 1.2.1.3
   Perillaldehyde + H2O + NAD ⇌ Perillic acid + NADH + 2 H+  (cytosol)
   Genes: blab:EYS05_02130
2. 4-isopropenyl-7-methyloxepan-2-one lactonohydrolase, EC 3.1.1.83
   (4S,7R)-4-Isopropenyl-7-methyl-2-oxo-oxepanone + H2O → (3S)-6-Hydroxy-3-isopropenyl-heptanoate + H+  (cytosol)
   Genes: lmoi:VV02_16325 or kphy:AOZ06_24390
Subsystem: Limonene and pinene degradation

1. N-Acetyl-D-galactosaminyl-(N-acetylneuraminyl)-D-galactosyl-D- glucosylceramide N-acetylhexosaminohydrolase, EC 3.2.1.52
   GM2 + H2O ⇌ N-Acetyl-beta-D-galactosamine + GM3  (cytosol)
   Genes: vig:BKP57_05100
Subsystem: Glycosphingolipid biosynthesis - ganglio series

1. GDPmannose:dolichyl-phosphate O-beta-D-mannosyltransferase, EC 2.4.1.83
   GDP-mannose + Dolichyl phosphate + H+ ⇌ Dolichyl phosphate D-mannose + GDP  (cytosol)
   Genes: mag:amb1082 or mea:Mex_1p4564 or acel:acsn021_30390
2. Dolichyl-phosphate beta-glucosyltransferase, EC 2.4.1.117
   UDP-glucose + H+ + Dolichyl phosphate ⇌ Dolichyl beta-D-glucosyl phosphate + UDP  (cytosol)
   Genes: bdc:DOE51_11355
Subsystem: N-Glycan biosynthesis

1. Glu-Trna(Gln):L-Glutamine Amido-Ligase(Adp-Forming), EC 6.3.5.7
   Glu-tRNA(Gln) + H2O + ATP + L-Glutamine ⇌ Gln-tRNA(Gln) + ADP + Phosphate + L-Glutamate + H+  (cytosol)
   Genes: blab:EYS05_00695 or blab:EYS05_00700 or rum:CK1_18250
2. Asp-tRNA(Asn):L-glutamine amido-ligase (ADP-forming), EC 6.3.5.6
   Asn-tRNA(Asn) + ADP + Phosphate + L-Glutamate + 2 H+ ⇌ Asp-tRNA(Asn) + H2O + ATP + L-Glutamine  (cytosol)
   Genes: blab:EYS05_00695 or blab:EYS05_00700 or rum:CK1_18250
Subsystem: Aminoacyl-tRNA biosynthesis

1. Estrone 3-sulfate sulfohydrolase, EC 3.1.6.1, 3.1.6.2
   Estrone 3-sulfate + H2O → Estrone + Sulfate + H+  (cytosol)
   Genes: ruk:A4V00_18535 or vir:X953_15095
Subsystem: Steroid hormone biosynthesis

1. S-Methyl-5'-Thioadenosine Amidohydrolase, EC 3.5.4.31
   H2O + H+ + 5-Methylthioadenosine ⇌ 5'-Deoxy-5'-methylthioinosine + NH3  (cytosol)
   Genes: barc:AOA65_0827 or nth:Nther_1148
Subsystem: S-methyl-5'-thioadenosine degradation III

1. 5-Methyltetrahydrofolate:Corrinoid Co-Methyltransferase, EC 2.1.1.-, 2.1.1.258, 2.3.1.169
   Corrinoid + 5-Methyltetrahydrofolate + H+ ⇌ Methylcorrinoid + Tetrahydrofolate  (cytosol)
   Genes: blab:EYS05_14255 or rum:CK1_12640
Subsystem: Carbon fixation pathways in prokaryotes

1. FMNH2:NAD+ oxidoreductase, EC 1.5.1.-, 1.5.1.29, 1.5.1.39
   NAD + FMNH2 ⇌ NADH + FMN + H+  (cytosol)
   Genes: lia:JL58_11210 or bsr:I33_0443
2. FMN reductase, EC 1.5.1.-, 1.5.1.29, 1.5.1.38
   NADPH + FMN + H+ ⇌ NADP + FMNH2  (cytosol)
   Genes: lia:JL58_11210 or mpl:Mpal_1083 or pch:EY04_30985 or bsr:I33_0443
Subsystem: Butirosin and neomycin biosynthesis

1. Crotonyl-Coa Reductase (Nad+), EC 1.3.1.44, 1.3.8.1
   Butyryl-CoA + NAD ⇌ Crotonyl-CoA + NADH + H+  (cytosol)
   Genes: byl:A4V09_11595
Subsystem: Lysine degradation

1. epsilon-Caprolactone lactonohydrolase, EC 3.1.1.-, 3.1.1.17
   2-Oxepanone + H2O → 6-Hydroxyhexanoate + H+  (cytosol)
   Genes: lmoi:VV02_16325 or kphy:AOZ06_24390
Subsystem: Caprolactam degradation

1. Propanal:Nad+ Oxidoreductase (Coa-Acylating), EC 1.2.1.-, 1.2.1.87
   NAD + CoA + Propanal ⇌ NADH + H+ + Propionyl-CoA  (cytosol)
   Genes: rob:CK5_18240
Subsystem: Xylene degradation

1. Endotoxin Synthesis (myristoyl transferase), EC 2.3.1.-
   kdo2-lipid a + ACP ⇌ Lauroyl-KDO2-lipid IV(A) + Myristoyl-ACP  (cytosol)
   Genes: btrh:F543_17070
2. CTP:3-deoxy-D-manno-octulosonate cytidylyltransferase, EC 2.7.7.38
   KDO + CTP → CMP-KDO + PPi + H+  (cytosol)
   Genes: lyj:FKV23_08795
Subsystem: Lipopolysaccharide biosynthesis

1. Alcohol:Nad+ Oxidoreductase, EC 1.1.1.1
   (2-Naphthyl)methanol + NAD ⇌ 2-Naphthaldehyde + NADH + H+  (cytosol)
   Genes: rto:RTO_14110 or blab:EYS05_02125 or rob:CK5_15330 or bfr:BF1290
2. 1-Hydroxymethylnaphthalene:Nad+ Oxidoreductase, EC 1.1.1.1
   1-Naphthalenemethanol + NAD ⇌ 1-Naphthaldehyde + NADH + H+  (cytosol)
   Genes: rto:RTO_14110 or blab:EYS05_02125 or rob:CK5_15330 or bfr:BF1290
Subsystem: Naphthalene degradation

1. 3,4-Dihydroxyphenylglycolaldehyde Reductase, EC 1.1.1.1
   3,4-Dihydroxymandelaldehyde + NADH + H+ ⇌ 3,4-Dihydroxyphenylethyleneglycol + NAD  (cytosol)
   Genes: rto:RTO_14110 or blab:EYS05_02125 or rob:CK5_15330 or bfr:BF1290
2. 4-Hydroxyphenylpyruvate:oxygen oxidoreductase (decarboxylating), EC 1.2.3.13
   2 p-hydroxyphenylpyruvate + O2 → 2 4-Hydroxyphenylacetate + 2 CO2  (cytosol)
Subsystem: Tyrosine metabolism

1. R09354
   Plicamycin → 4'-keto-mithramycin + 2 H+  (cytosol)
   Genes: ag:CAK50787
Subsystem: Biosynthesis of type II polyketide products

1. Acrylamidase, EC 3.5.1.4
   Acrylamide + H2O → Acrylate + NH3  (cytosol)
   Genes: lagg:B0E33_10030 or vei:Veis_0353
Subsystem: Styrene degradation

1. S-Adenosyl-L-Methionine:Dtdp-3-Amino-3,4,6-Trideoxy-Alpha-D-Glucopyranose 3-N,N-Dimethyltransferase, EC 2.1.1.234
   dTDP-3-amino-3,4,6-trideoxy-alpha-D-glucose + 2 S-Adenosyl-L-methionine → dTDP-alpha-D-desosamine + 2 S-Adenosyl-homocysteine + 2 H+  (cytosol)
   Genes: ag:AAG13912
Subsystem: Polyketide sugar unit biosynthesis

1. 4-amino-5-aminomethyl-2-methylpyrimidine aminohydrolase, EC 3.5.99.2
   NH3 + Toxopyrimidine → (4-amino-2-methylpyrimidin-5-yl)methanaminium + H2O + H+  (cytosol)
   Genes: cso:CLS_07220
Subsystem: base-degraded thiamine salvage

1. R06113, EC 3.2.1.122, 3.2.1.93
   H2O + Trehalose 6-phosphate ⇌ beta-D-Glucose + beta-D-Glucose 6-phosphate  (cytosol)
   Genes: elp:P12B_c3817
Subsystem: trehalose degradation I (low osmolarity)

1. 1,2-Dihydronaphthalene-1,2-diol dehydrogenase, EC 1.3.1.20
   1,2-Dihydronaphthalene-1,2-diol + NADP → 1,2-Naphthalenediol + NADPH + H+  (cytosol)
   Genes: ppy:PPE_00921
2. Trichloroethanol:NAD+ oxidoreductase, EC 1.1.1.1
   Chloral hydrate + NADH + H+ ⇌ Trichloroethanol + H2O + NAD  (cytosol)
   Genes: bfr:BF1290
Subsystem: Metabolism of xenobiotics by cytochrome P450

1. Androsta-1,4-Diene-3,17-Dione,Nadh:Oxygen Oxidoreductase (9Alpha-Hydroxylating), EC 1.14.13.142
   1,4-Androstadiene-3,17-dione + NADH + O2 + H+ → 9alpha-Hydroxyandrosta-1,4-diene-3,17-dione + H2O + NAD  (cytosol)
   Genes: gmr:GmarT_59890
Subsystem: Steroid degradation

1. Palmitoyl-Coa Deacylase, EC 3.1.2.2, 3.1.2.22
   H2O + Palmitoyl-CoA → CoA + H+ + Palmitate  (cytosol)
   Genes: rst:ATY39_10555
Subsystem: Fatty acid elongation

1. Retinol Dehydrogenase, EC 1.1.1.1, 1.1.1.105
   Retinol + NAD ⇌ Retinal + NADH + H+  (cytosol)
   Genes: bfr:BF1290
Subsystem: Retinol metabolism

1. O3-Acetyl-L-serine acetate-lyase (adding hydrogen sulfide), EC 2.5.1.47
   O-Acetyl-L-serine + Selenide ⇌ Selenocysteine + Acetate  (cytosol)
   Genes: pfla:Pflav_073950 or rum:CK1_24880
Subsystem: superpathway of seleno-compound metabolism

1. N-(6-Aminohexanoyl)-6-aminohexanoate amidohydrolase, EC 3.5.1.46
   N-(6-Aminohexanoyl)-6-aminohexanoate + H2O ⇌ 2 Epsilcapramine  (cytosol)
   Genes: ag:BAA05087
Subsystem: nylon-6 oligomer degradation

1. RXN-9458.ce
   2 Fe2+ [extracellular] ⇌ 2 Fe2+ [cytosol]
Subsystem: iron reduction and absorption

1. Nitrite reductase (NAD(P)H), EC 1.7.1.4
   3 NADH-P-OR-NOP + 4 H+ + Nitrite ⇌ 3 NAD(P)+ + 2 H2O + NH3  (cytosol)
Subsystem: nitrate reduction V (assimilatory)

1. Farnesyl Diphosphate:Isopentenyl Diphosphate Farnesyl Cistransferase, EC 2.5.1.-
   Isopentenyldiphosphate + Farnesyldiphosphate → trans,trans,cis-Geranylgeranyl diphosphate + PPi + H+  (cytosol)
Subsystem: rubber biosynthesis

1. Udp-N-Acetyl-D-Mannosamine:N-Acetyl-Beta-D-Glucosaminyldiphosphoundecaprenol Beta-1,4-N-Acetylmannosaminyltransferase, EC 2.4.1.187
   Undecaprenyl diphospho N-acetyl-glucosamine + UDP-N-acetyl-D-mannosamine ⇌ N-Acetyl-beta-D-mannosaminyl-1,4-N-acetyl-D- glucosaminyldiphosphoundecaprenol + UDP  (cytosol)
Subsystem: poly(ribitol phosphate) wall teichoic acid biosynthesis I (B. subtilis)

1. aryl-ester hydrolase, EC 3.1.1.-, 3.1.1.2
   4-Hydroxyphenylacetate + H2O ⇌ Acetate + Quinol  (cytosol)
Subsystem: Bisphenol degradation

1. (-)-Beta-Phellandrene Synthase, EC 4.2.3.52
   Geranyldiphosphate → PPi + H+ + (-)-beta-Phellandrene  (cytosol)
Subsystem: oleoresin monoterpene volatiles biosynthesis

1. Geranyl-Diphosphate Diphosphate-Lyase [Cyclizing, (-)-Endo-Fenchol-Forming], EC 4.2.3.10
   H2O + Geranyldiphosphate ⇌ Fenchyl alcohol + PPi + H+  (cytosol)
Subsystem: Monoterpenoid biosynthesis

1. Udp-N-Acetyl-D-Glucosamine:Undecaprenyl-Phosphate N-Acetyl-D-Glucosamine Phosphotransferase, EC 2.7.8.33
   UDP-N-acetylglucosamine + Undecaprenylphosphate ⇌ UMP + Undecaprenyl diphospho N-acetyl-glucosamine  (cytosol)
Subsystem: enterobacterial common antigen biosynthesis

1. L-Aspartate-4-Semialdehyde Hydro-Lyase (Adding Pyruvate And Cyclizing), EC 4.2.1.52
   Pyruvate + L-Aspartate4-semialdehyde → Dihydrodipicolinate + 2 H2O + H+  (cytosol)
Subsystem: L-lysine biosynthesis I

1. Trans-Rxn0-239.Cp
   Nitrite [extracellular] + Nitrate [extracellular] ⇌ Nitrate [cytosol] + Nitrite [cytosol]
Subsystem: nitrate reduction I (denitrification)

1. RXN-8926
   Isobutyryl-CoA + 3 H2O + H+ + 2 Malonyl-acyl-carrierprotein- ⇌ (E)-8-methyl-6-nonenoate + 4 O2 + CoA + 2 ACP  (cytosol)
2. rxn41088_c
   9 NADPH + 8 H+ + Isobutyryl-CoA + 2 Malonyl-acyl-carrierprotein- ⇌ 5 H2O + 9 NADP + CoA + 2 ACP + (E)-8-methyl-6-nonenoate  (cytosol)
Subsystem: capsaicin biosynthesis

1. R09996
   2 NO ⇌ O2 + N2  (cytosol)
Subsystem: nitrite-dependent anaerobic methane oxidation

1. benzene-1,4-diol synthase, EC 3.5.4.-
   H2O + H+ + p-Aminophenol ⇌ NH3 + Quinol  (cytosol)
Subsystem: 4-aminophenol degradation

1. rxn41427_c, EC 2.8.1.m
   3 H+ + H2S + L-Aspartate4-semialdehyde + 2 Reduced-ferredoxins ⇌ H2O + Homocysteine + 2 Oxidized-ferredoxins  (cytosol)
Subsystem: L-methionine biosynthesis IV (archaea)